One subsystem of Mergem of draft translated to metanetx (mergem v1.1.0) (natJimenez/eukaryo_methods), a genome-scale metabolic model of an organism or community that the file does not name: 5 reactions and 45 genes.
The model file names no subsystems; reactions are grouped by the subsystem or pathway that their identifiers have in BiGG, VMH, KEGG or MetaCyc, so a group may be only a fragment of its pathway.

1. N-acylsphingosine amidohydrolase
   a sphingosine ceramide + H2O => sphingosine + a fatty acid  (cytosol)
   Genes: gp_EGW__ZERO____FOUR____TWO____EIGHT____TWO______FOUR____SIX______ONE__ or gp_EGW__ZERO____ONE____ONE____NINE____FOUR______FOUR____SIX______ONE__ or gp_EGV__NINE____NINE____NINE____TWO____ONE______FOUR____SIX______ONE__ or gp_EGV__NINE____THREE____SEVEN____THREE____NINE______FOUR____SIX______ONE__ or gp_EGV__NINE____EIGHT____THREE____FOUR____EIGHT______FOUR____SIX______ONE__

2. sphingosine kinase
   sphingosine + ATP => H+ + sphingosine 1-phosphate + ADP  (cytosol)
   Genes: gp_EGW__ZERO____FOUR____SIX____NINE____ONE______FOUR____SIX______ONE__

3. sphingosine-1-phosphate phosphatase
   sphingosine 1-phosphate + H2O => sphingosine + phosphate  (cytosol)
   Genes: gp_EGW__ONE____THREE____ONE____SIX____FOUR______FOUR____SIX______ONE__ or gp_EGV__NINE____ONE____SEVEN____ONE____TWO______FOUR____SIX______ONE__ or gp_EGV__NINE____NINE____FOUR____FIVE____TWO______FOUR____SIX______ONE__ or gp_EGV__NINE____SIX____NINE____FOUR____THREE______FOUR____SIX______ONE__ or gp_EGV__NINE____NINE____SEVEN____FIVE____EIGHT______FOUR____SIX______ONE__

4. (2E)-hexadecenal dehydrogenase
   H2O + (2E)-hexadecenal + NAD+ => (2E)-hexadecenoate + NADH + 2 H+  (cytosol)
   Genes: gp_EGW__ONE____TWO____FOUR____THREE____NINE______FOUR____SIX______ONE__ or gp_EGW__ONE____FOUR____TWO____THREE____NINE______FOUR____SIX______ONE__ or gp_EGW__ONE____TWO____THREE____SIX____FOUR______FOUR____SIX______ONE__ or gp_EGW__ZERO____ONE____TWO____EIGHT____FIVE______FOUR____SIX______ONE__ or gp_EGW__ZERO____FIVE____EIGHT____FIVE____EIGHT______FOUR____SIX______ONE__ or gp_EGW__ZERO____SEVEN____NINE____ONE____SIX______FOUR____SIX______ONE__ or gp_EGW__ZERO____SIX____FIVE____FIVE____SIX______FOUR____SIX______ONE__ or gp_EGW__ONE____FOUR____TWO____EIGHT____TWO______FOUR____SIX______ONE__ or gp_EGW__ZERO____SEVEN____FOUR____THREE____ONE______FOUR____SIX______ONE__ or gp_EGW__ZERO____TWO____FIVE____ONE____SEVEN______FOUR____SIX______ONE__ or gp_EGW__ZERO____FOUR____ZERO____ZERO____FOUR______FOUR____SIX______ONE__ or gp_EGV__NINE____NINE____EIGHT____NINE____FIVE______FOUR____SIX______ONE__ or gp_EGW__ZERO____ONE____TWO____EIGHT____SIX______FOUR____SIX______ONE__ or gp_EGV__NINE____TWO____NINE____ONE____ONE______FOUR____SIX______ONE__ or gp_EGV__NINE____SEVEN____SEVEN____ZERO____ONE______FOUR____SIX______ONE__ or gp_EGW__ZERO____TWO____FIVE____ONE____SIX______FOUR____SIX______ONE__ or gp_EGV__NINE____TWO____NINE____TWO____THREE______FOUR____SIX______ONE__ or gp_EGV__NINE____ONE____NINE____FOUR____NINE______FOUR____SIX______ONE__ or gp_EGV__NINE____THREE____EIGHT____FOUR____THREE______FOUR____SIX______ONE__

5. (2E)-hexadecenoate—CoA ligase
   (2E)-hexadecenoate + CoA + ATP => (2E)-hexadecenoyl-CoA + diphosphate + AMP  (cytosol)
   Genes: gp_EGV__NINE____SEVEN____FOUR____SEVEN____SEVEN______FOUR____SIX______ONE__ or gp_EGV__NINE____FOUR____EIGHT____FIVE____ZERO______FOUR____SIX______ONE__ or gp_EGW__ZERO____FOUR____NINE____NINE____SIX______FOUR____SIX______ONE__ or gp_EGW__ONE____THREE____EIGHT____ZERO____FIVE______FOUR____SIX______ONE__ or gp_EGW__ZERO____THREE____SEVEN____FOUR____NINE______FOUR____SIX______ONE__ or gp_EGW__ONE____THREE____ZERO____FIVE____EIGHT______FOUR____SIX______ONE__ or gp_EGW__ZERO____FOUR____EIGHT____TWO____EIGHT______FOUR____SIX______ONE__ or gp_EGW__ZERO____NINE____SEVEN____NINE____TWO______FOUR____SIX______ONE__ or gp_EGW__ZERO____ZERO____ONE____EIGHT____ZERO______FOUR____SIX______ONE__ or gp_EGV__NINE____SEVEN____FOUR____SEVEN____NINE______FOUR____SIX______ONE__ or gp_EGV__NINE____THREE____SEVEN____THREE____SEVEN______FOUR____SIX______ONE__ or gp_EGV__NINE____EIGHT____ONE____THREE____FIVE______FOUR____SIX______ONE__ or gp_EGV__NINE____TWO____ZERO____SEVEN____FIVE______FOUR____SIX______ONE__ or gp_EGW__ZERO____NINE____SEVEN____NINE____ONE______FOUR____SIX______ONE__ or gp_EGW__ZERO____SIX____SEVEN____SIX____FOUR______FOUR____SIX______ONE__

Genes: gp_EGW__ZERO____FOUR____TWO____EIGHT____TWO______FOUR____SIX______ONE__, gp_EGW__ZERO____ONE____ONE____NINE____FOUR______FOUR____SIX______ONE__, gp_EGV__NINE____NINE____NINE____TWO____ONE______FOUR____SIX______ONE__, gp_EGV__NINE____THREE____SEVEN____THREE____NINE______FOUR____SIX______ONE__, gp_EGV__NINE____EIGHT____THREE____FOUR____EIGHT______FOUR____SIX______ONE__, gp_EGW__ONE____TWO____FOUR____THREE____NINE______FOUR____SIX______ONE__, gp_EGW__ONE____FOUR____TWO____THREE____NINE______FOUR____SIX______ONE__, gp_EGW__ONE____TWO____THREE____SIX____FOUR______FOUR____SIX______ONE__, gp_EGW__ZERO____ONE____TWO____EIGHT____FIVE______FOUR____SIX______ONE__, gp_EGW__ZERO____FIVE____EIGHT____FIVE____EIGHT______FOUR____SIX______ONE__, gp_EGW__ZERO____SEVEN____NINE____ONE____SIX______FOUR____SIX______ONE__, gp_EGW__ZERO____SIX____FIVE____FIVE____SIX______FOUR____SIX______ONE__, gp_EGW__ONE____FOUR____TWO____EIGHT____TWO______FOUR____SIX______ONE__, gp_EGW__ZERO____SEVEN____FOUR____THREE____ONE______FOUR____SIX______ONE__, gp_EGW__ZERO____TWO____FIVE____ONE____SEVEN______FOUR____SIX______ONE__, gp_EGW__ZERO____FOUR____ZERO____ZERO____FOUR______FOUR____SIX______ONE__, gp_EGV__NINE____NINE____EIGHT____NINE____FIVE______FOUR____SIX______ONE__, gp_EGW__ZERO____ONE____TWO____EIGHT____SIX______FOUR____SIX______ONE__, gp_EGV__NINE____TWO____NINE____ONE____ONE______FOUR____SIX______ONE__, gp_EGV__NINE____SEVEN____SEVEN____ZERO____ONE______FOUR____SIX______ONE__, gp_EGW__ZERO____TWO____FIVE____ONE____SIX______FOUR____SIX______ONE__, gp_EGV__NINE____TWO____NINE____TWO____THREE______FOUR____SIX______ONE__, gp_EGV__NINE____ONE____NINE____FOUR____NINE______FOUR____SIX______ONE__, gp_EGV__NINE____THREE____EIGHT____FOUR____THREE______FOUR____SIX______ONE__, gp_EGV__NINE____SEVEN____FOUR____SEVEN____SEVEN______FOUR____SIX______ONE__, gp_EGV__NINE____FOUR____EIGHT____FIVE____ZERO______FOUR____SIX______ONE__, gp_EGW__ZERO____FOUR____NINE____NINE____SIX______FOUR____SIX______ONE__, gp_EGW__ONE____THREE____EIGHT____ZERO____FIVE______FOUR____SIX______ONE__, gp_EGW__ZERO____THREE____SEVEN____FOUR____NINE______FOUR____SIX______ONE__, gp_EGW__ONE____THREE____ZERO____FIVE____EIGHT______FOUR____SIX______ONE__, gp_EGW__ZERO____FOUR____EIGHT____TWO____EIGHT______FOUR____SIX______ONE__, gp_EGW__ZERO____NINE____SEVEN____NINE____TWO______FOUR____SIX______ONE__, gp_EGW__ZERO____ZERO____ONE____EIGHT____ZERO______FOUR____SIX______ONE__, gp_EGV__NINE____SEVEN____FOUR____SEVEN____NINE______FOUR____SIX______ONE__, gp_EGV__NINE____THREE____SEVEN____THREE____SEVEN______FOUR____SIX______ONE__, gp_EGV__NINE____EIGHT____ONE____THREE____FIVE______FOUR____SIX______ONE__, gp_EGV__NINE____TWO____ZERO____SEVEN____FIVE______FOUR____SIX______ONE__, gp_EGW__ZERO____NINE____SEVEN____NINE____ONE______FOUR____SIX______ONE__, gp_EGW__ZERO____SIX____SEVEN____SIX____FOUR______FOUR____SIX______ONE__, gp_EGW__ZERO____FOUR____SIX____NINE____ONE______FOUR____SIX______ONE__, gp_EGW__ONE____THREE____ONE____SIX____FOUR______FOUR____SIX______ONE__, gp_EGV__NINE____ONE____SEVEN____ONE____TWO______FOUR____SIX______ONE__, gp_EGV__NINE____NINE____FOUR____FIVE____TWO______FOUR____SIX______ONE__, gp_EGV__NINE____SIX____NINE____FOUR____THREE______FOUR____SIX______ONE__, gp_EGV__NINE____NINE____SEVEN____FIVE____EIGHT______FOUR____SIX______ONE__

Subsystem: sphingosine and sphingosine-1-phosphate metabolism